Glycerophospholipid metabolism in Mycoplasma capricolum subsp. capricolum (strain California kid / ATCC 27343 / NCTC 10154)
Subsystem of Path2Models BMID000000141063, a genome-scale metabolic model of Mycoplasma capricolum subsp. capricolum (strain California kid / ATCC 27343 / NCTC 10154). It holds 11 reactions and 9 genes.
The model assigns no subsystems; reactions are grouped by the KEGG pathway of their KEGG reaction, so a group may be only a fragment of its pathway. Arrows are two-way because the pipeline did not curate directions.

- H2O + sn-glycero-3-phosphoethanolamine zwitterion <-> H(+) + ethanolamine + sn-glycerol 3-phosphate(2-) in the intracellular. sn-Glycero-3-phosphoethanolamine glycerophosphohydrolase (EC 3.1.4.2, 3.1.4.46), encoded by MCAP_RS00705. KEGG R01470.
- CoA + 1-acyl-sn-glycerol 3-phosphate <-> acyl-CoA + sn-glycerol 3-phosphate(2-) in the intracellular. acyl-CoA:sn-glycerol-3-phosphate 1-O-acyltransferase (EC 2.3.1.15), encoded by plsY or plsX. KEGG R00851.
- a 1,2-diacylglycerol-3-phosphate + CoA <-> 1-acyl-sn-glycerol 3-phosphate + acyl-CoA in the intracellular. acyl-CoA:1-acyl-sn-glycerol-3-phosphate 2-O-acyltransferase (EC 2.3.1.51), encoded by MCAP_RS02030. KEGG R02241.
- H(+) + NADH(2-) + glycerone phosphate <-> sn-glycerol 3-phosphate(2-) + NAD(+) in the intracellular. sn-Glycerol-3-phosphate:NAD+ 2-oxidoreductase (EC 1.1.1.261, 1.1.1.8, 1.1.1.94), encoded by MCAP_RS02905. KEGG R00842.
- H(+) + NADPH + glycerone phosphate <-> NADP(+) + sn-glycerol 3-phosphate(2-) in the intracellular. sn-Glycerol-3-phosphate:NADP+ 2-oxidoreductase (EC 1.1.1.261, 1.1.1.94), encoded by MCAP_RS02905. KEGG R00844.
- H(+) + sn-glycerol 3-phosphate(2-) + FAD <-> H(+) + FADH2 + glycerone phosphate in the intracellular. sn-Glycerol-3-phosphate:(acceptor) 2-oxidoreductase (EC 1.1.5.3, 1.1.99.5), encoded by glpO. KEGG R00848.
- H2O + L-alpha-glycerophosphocholine <-> H(+) + sn-glycerol 3-phosphate(2-) + choline in the intracellular. sn-Glycero-3-phosphocholine glycerophosphohydrolase (EC 3.1.4.2, 3.1.4.46), encoded by MCAP_RS00705. KEGG R01030.
- H(+) + CMP + 3-(3-sn-phosphatidyl)-sn-glycerol 1-phosphate <-> a CDP-diacylglycerol + sn-glycerol 3-phosphate(2-) in the intracellular. CDP-diacylglycerol:sn-glycerol-3-phosphate 3-phosphatidyltransferase (EC 2.7.8.5), encoded by pgsA. KEGG R01801.
- H(+) + diphosphate(3-) + a CDP-diacylglycerol <-> H(+) + a 1,2-diacylglycerol-3-phosphate + CTP(3-) in the intracellular. CTP:phosphatidate cytidyltransferase (EC 2.7.7.41), encoded by MCAP_RS01725. KEGG R01799.
- H(+) + CMP + a cardiolipin <-> a CDP-diacylglycerol + sn-glycerol 3-phosphate(2-) in the intracellular. CDP-diacylglycerol:phosphatidylglycerol 3-phosphatidyltransferase (EC 2.7.8.-, 2.7.8.5), encoded by cls. KEGG R02030.
- alditol + a cardiolipin <-> 2 sn-glycerol 3-phosphate(2-) in the intracellular. R07390 (EC 2.7.8.-), encoded by cls. KEGG R07390.

Genes: MCAP_RS02030, plsY, plsX, MCAP_RS00705, MCAP_RS02905, glpO, MCAP_RS01725, pgsA, cls